Path2Models BMID000000141330: Tryptophan metabolism
Organism: Aromatoleum aromaticum (strain EbN1)
13 reactions and 32 genes.
The model assigns no subsystems; reactions are grouped by the KEGG pathway of their KEGG reaction, so a group may be only a fragment of its pathway. Arrows are two-way because the pipeline did not curate directions.

reaction | equation | compartment | EC | gene rule | PMID
(S)-3-Hydroxybutanoyl-CoA hydro-lyase | H2O + crotonoyl-CoA(4-) <-> (S)-3-hydroxybutanoyl-CoA(4-) | intracellular | 4.2.1.-, 4.2.1.116, 4.2.1.17, 4.2.1.55 | c1A208 or ebA1321 or MetaCyc_GJTA_4370_MONOMER or MetaCyc_GJTA_370_MONOMER or MetaCyc_GJTA_1298_MONOMER or MetaCyc_GJTA_2098_MONOMER or MetaCyc_GJTA_3775_MONOMER | -
(S)-3-Hydroxybutanoyl-CoA:NAD+ oxidoreductase | H(+) + NADH(2-) + acetoacetyl-CoA(4-) <-> (S)-3-hydroxybutanoyl-CoA(4-) + NAD(+) | intracellular | 1.1.1.157, 1.1.1.211, 1.1.1.35 | c1A208 or ebA2315 or c2A173 or ebA3543 or ebA4742 or p2A392 or p2A408 | -
2-oxoadipate dehydrogenase complex | CoA + 2-oxoadipate(2-) + NAD(+) <-> NADH(2-) + CO(2) + glutaryl-CoA(5-) | intracellular | 1.2.1.52, 1.2.4.2, 1.8.1.4, 2.3.1.61 | ebA6685 | -
Glutaryl-CoA:(acceptor) 2,3-oxidoreductase (decarboxylating) | CO(2) + crotonoyl-CoA(4-) + a reduced electron-transfer flavoprotein <-> Electron-transferring flavoprotein + glutaryl-CoA(5-) | intracellular | 1.3.8.6, 1.3.99.7 | ebA2993 | -
3-(indol-3-yl)pyruvate carboxy-lyase [(2-indol-3-yl)acetaldehyde-forming] | H(+) + 3-(indol-3-yl)pyruvate <-> CO(2) + indole-3-acetaldehyde | intracellular | 4.1.1.43, 4.1.1.74 | ebA6545 | -
Indole-3-acetaldehyde:NAD+ oxidoreductase | H2O + indole-3-acetaldehyde + NAD(+) <-> 2 H(+) + NADH(2-) + indole-3-acetate | intracellular | 1.2.1.3 | ebA2242 or ebA3161 or ebA4625 or ebA6190 or MetaCyc_GJTA_1255_MONOMER or MetaCyc_GJTA_2653_MONOMER | -
3-Indoleacetonitrile aminohydrolase | H(+) + indole-3-acetonitrile + 2 H2O <-> H(+) + NH4(+) + indole-3-acetate | intracellular | 3.5.5.1 | ebA970 | -
L-tryptophan indole-lyase (deaminating; pyruvate-forming) | H2O + L-tryptophan zwitterion <-> NH4(+) + pyruvate + indole | intracellular | 4.1.99.1 | ebA605 or MetaCyc_GJTA_317_MONOMER | -
5-Hydroxyindoleacetaldehyde:NAD+ oxidoreductase | 2 H(+) + NADH(2-) + (5-hydroxyindol-3-yl)acetate <-> (5-hydroxyindol-3-yl)acetaldehyde + H2O + NAD(+) | intracellular | 1.2.1.3 | ebA2242 or ebA3161 or ebA4625 or ebA6190 or MetaCyc_GJTA_1255_MONOMER or MetaCyc_GJTA_2653_MONOMER | -
5-hydroxyindoleacetaldehyde:oxygen oxidoreductase | H(+) + (5-hydroxyindol-3-yl)acetate + hydrogen peroxide <-> (5-hydroxyindol-3-yl)acetaldehyde + H2O + dioxygen | intracellular | 1.2.3.1 | ebA2242 or ebA3161 or ebA4625 or ebA6190 | -
R02670 | 2 H(+) + 2 hydrogen peroxide + 2 superoxide + Cinnavalininate <-> 2 3-hydroxyanthranilate + 4 dioxygen | intracellular | 1.11.1.21, 1.11.1.6 | ebA2102 | -
Acetyl-CoA:acetyl-CoA C-acetyltransferase | CoA + acetoacetyl-CoA(4-) <-> 2 acetyl-CoA(4-) | intracellular | 2.3.1.16, 2.3.1.9 | c1A212 or c2A172 or ebA3639 or ebA5202 or ebA5673 or p2A409 | -
R04293 | H2O + quinolinate(2-) <-> cis,cis-2-amino-3-(3-oxoprop-1-enyl)but-2-enedioate | intracellular | - | - | -